epoxysqualene biosynthesis in an organism or community that the file does not name
Subsystem of Fischerella-sp-NIES-3754 (paromita98/RECONSTRUCTION-OF-GENOME-SCALE-METABOLIC-MODEL), a genome-scale metabolic model of an organism or community that the file does not name. It holds 3 reactions and 1 gene.

reaction | equation | compartment | EC | gene rule | PMID
rxn00498_c0: Farnesyl-diphosphate:farnesyl-diphosphate farnesyltransferase | 2 Farnesyldiphosphate => PPi + H+ + Presqualene diphosphate | cytosol | 2.5.1.21 | NZ_AP017305_1_3084743_3085528 | -
rxn02062_c0: presqualene-diphosphate diphosphate-lyase (reducing, squalene-forming) | NADPH + Presqualene diphosphate => PPi + NADP + Supraene | cytosol | 2.5.1.21 | NZ_AP017305_1_3084743_3085528 | -
rxn04147_c0: Squalene synthase | NADPH + 2 Farnesyldiphosphate => 2 PPi + H+ + NADP + Supraene | cytosol | 2.5.1.21 | NZ_AP017305_1_3084743_3085528 | -